A KEGG organism pathway
Organism: Novosphingobium sp. THN1 (Prokaryotes > Bacteria > Alphaproteobacteria > Novosphingobium)
The steps and any description are KEGG's general ones. This genome's genes are matched to them by orthology.
Only part of this genome's gene assignments is listed here.

[Reactions]
* Anthranilate => Catechol. Anthranilate + Oxygen + NADH + H+ <=> Catechol + Ammonia + CO2 + NAD+ (R00823, EC 1.14.12.1). Catalysed by anthranilate 1,2-dioxygenase ferredoxin component: C7W88_18600.
* Anthranilate => Catechol. Anthranilate + Oxygen + NADPH + H+ <=> Catechol + Ammonia + CO2 + NADP+ (R00825, EC 1.14.12.1). Catalysed by anthranilate 1,2-dioxygenase ferredoxin component: C7W88_18600.
* 3,4-Dihydroxybenzoate => 4-Carboxy-2-hydroxymuconate semialdehyde. 3,4-Dihydroxybenzoate + Oxygen <=> 4-Carboxy-2-hydroxymuconate semialdehyde (R01632, EC 1.13.11.8). Catalysed by protocatechuate 4,5-dioxygenase, alpha chain: ligA (C7W88_02270), C7W88_08695; protocatechuate 4,5-dioxygenase, beta chain: C7W88_02265, C7W88_08690.
* Vanillate => 3,4-Dihydroxybenzoate. Vanillate + Tetrahydrofolate <=> 3,4-Dihydroxybenzoate + 5-Methyltetrahydrofolate (R10136, EC 2.1.1.341). Catalysed by vanillate/3-O-methylgallate O-demethylase: C7W88_07710.
* 4-Hydroxybenzaldehyde => 4-Hydroxybenzoate. 4-Hydroxybenzaldehyde + NAD+ + H2O <=> 4-Hydroxybenzoate + NADH + H+ (R01293, EC 1.2.1.28). Catalysed by benzaldehyde dehydrogenase (NAD): C7W88_11055.
* 4-Hydroxyphenylglyoxylate => 4-Hydroxybenzaldehyde. 4-Hydroxyphenylglyoxylate <=> 4-Hydroxybenzaldehyde + CO2 (R02672, EC 4.1.1.7). Catalysed by benzoylformate decarboxylase: C7W88_11105.
* alpha-Oxo-benzeneacetic acid => Benzaldehyde. alpha-Oxo-benzeneacetic acid <=> Benzaldehyde + CO2 (R01764, EC 4.1.1.7). Catalysed by benzoylformate decarboxylase: C7W88_11105.
* Benzaldehyde => Benzoate. Benzaldehyde + NAD+ + H2O <=> Benzoate + NADH + H+ (R01419, EC 1.2.1.28). Catalysed by benzaldehyde dehydrogenase (NAD): C7W88_11055.
* Crotonoyl-CoA => (S)-3-Hydroxybutanoyl-CoA. (S)-3-Hydroxybutanoyl-CoA <=> Crotonoyl-CoA + H2O (R03026, EC 4.2.1.17). Catalysed by enoyl-CoA hydratase: C7W88_08530.
* Thiobenzamide => Thiobenzamide S-oxide. Thiobenzamide + Oxygen + NADPH + H+ <=> Thiobenzamide S-oxide + NADP+ + H2O (R07836, EC 1.14.13.-). Catalysed by monooxygenase: C7W88_08410.
* Thiobenzamide S-oxide => Thiobenzamide S,S-dioxide. Thiobenzamide S-oxide + NADPH + H+ + Oxygen <=> Thiobenzamide S,S-dioxide + NADP+ + H2O (R07837, EC 1.14.13.-). Catalysed by monooxygenase: C7W88_08410.
* Syringic acid => 3-O-Methylgallate. Syringic acid + Tetrahydrofolate <=> 3-O-Methylgallate + 5-Methyltetrahydrofolate (R09270, EC 2.1.1.-). Catalysed by syringate O-demethylase: C7W88_15035.
* 3-O-Methylgallate => 2-Pyrone-4,6-dicarboxylate. 3-O-Methylgallate + Oxygen <=> 2-Pyrone-4,6-dicarboxylate + Methanol (R04280, EC 1.13.11.8). Catalysed by protocatechuate 4,5-dioxygenase, alpha chain: ligA, C7W88_08695; protocatechuate 4,5-dioxygenase, beta chain: C7W88_02265, C7W88_08690.
* 3-O-Methylgallate => Gallate. 3-O-Methylgallate + Tetrahydrofolate <=> Gallate + 5-Methyltetrahydrofolate (R09271, EC 2.1.1.341). Catalysed by vanillate/3-O-methylgallate O-demethylase: C7W88_07710.
* Gallate => (1E)-4-Oxobut-1-ene-1,2,4-tricarboxylate. Gallate + Oxygen <=> (1E)-4-Oxobut-1-ene-1,2,4-tricarboxylate (R09565, EC 1.13.11.8). Catalysed by protocatechuate 4,5-dioxygenase, alpha chain: ligA, C7W88_08695; protocatechuate 4,5-dioxygenase, beta chain: C7W88_02265, C7W88_08690.
* 3-O-Methylgallate => 4-Carboxy-2-hydroxy-6-methoxy-6-oxohexa-2,4-dienoate. 3-O-Methylgallate + Oxygen <=> 4-Carboxy-2-hydroxy-6-methoxy-6-oxohexa-2,4-dienoate (R09272, EC 1.13.11.8). Catalysed by protocatechuate 4,5-dioxygenase, alpha chain: ligA, C7W88_08695; protocatechuate 4,5-dioxygenase, beta chain: C7W88_02265, C7W88_08690.
* 5-Carboxyvanillic acid => Vanillate. 5-Carboxyvanillic acid <=> Vanillate + CO2 (R09278). Catalysed by 5-carboxyvanillate decarboxylase: C7W88_08215.
* 2-Hydroxy-2-hydropyrone-4,6-dicarboxylate + NAD+ <=> 2-Pyrone-4,6-dicarboxylate + NADH + H+ (R04278, EC 1.1.1.312). Catalysed by 2-hydroxy-4-carboxymuconate semialdehyde hemiacetal dehydrogenase: C7W88_02260.
* 2-Hydroxy-2-hydropyrone-4,6-dicarboxylate + NADP+ <=> 2-Pyrone-4,6-dicarboxylate + NADPH + H+ (R04279, EC 1.1.1.312). Catalysed by 2-hydroxy-4-carboxymuconate semialdehyde hemiacetal dehydrogenase: C7W88_02260.

[Other genes on the map]
* C7W88_11060: p-hydroxycinnamoyl CoA hydratase/lyase [K18383; EC 4.1.2.61]

The pathway described above: Aminobenzoate degradation - Novosphingobium sp. THN1
KEGG pathway not00627
Class: Metabolism > Xenobiotics biodegradation and metabolism
